MetaCyc:2-carboxy-1,4-naphthoquinol biosynthesis in an organism or community that the file does not name
Subsystem of Model Exported from COBRA Toolbox (emilpaulitz/PCM), a genome-scale metabolic model of an organism or community that the file does not name. It holds 7 reactions.

reaction | equation | compartment | EC | gene rule | PMID
chorismate hydroxymutase | 2 H+, proton + Chorismate <=> Isochorismate | chloroplast | 5.4.4.2 | - | -
2-succinyl-5-enolpyruvyl-6-hydroxy-3-cyclohexene-1-carboxylate synthase | alpha-Ketoglutarate, 2-Oxoglutarate + 2 H+, proton + Isochorismate => CO2, carbon dioxide + 2-Succinyl-5-enolpyruvyl-6-hydroxy-3-cyclohexene-1-carboxylate | chloroplast | 2.2.1.9 | - | -
2-succinyl-6-hydroxy-2,4-cyclohexadiene-1-carboxylate synthase | 2-Succinyl-5-enolpyruvyl-6-hydroxy-3-cyclohexene-1-carboxylate => Pyruvate + H+, proton + (1R,6R)-6-Hydroxy-2-succinylcyclohexa-2,4-diene-1-carboxylate | chloroplast | 4.2.99.20 | - | -
O-succinylbenzoate:CoA ligase (AMP-forming) | Adenosine 5-triphosphate + CoA + 3 H+, proton + 2-Succinylbenzoate => Diphosphate, Pyrophosphate + Adenosine 5-monophosphate + 2-Succinylbenzoyl-CoA | chloroplast | 6.2.1.26 | - | -
4-(2-carboxyphenyl)-4-oxobutanoyl-CoA dehydratase (cyclizing) | 2-Succinylbenzoyl-CoA => H2O, water + 1,4-Dihydroxy-2-naphthoyl-CoA | chloroplast | 4.1.3.36 | - | -
1,4-dihydroxy-2-naphthoyl-CoA hydrolase | H2O, water + 1,4-Dihydroxy-2-naphthoyl-CoA <=> CoA + 4 H+, proton + 1,4-Dihydroxy-2-naphthoate | chloroplast | 3.1.2.28 | unknown gene | -
(1R,6R)-6-hydroxy-2-succinylcyclohexa-2,4-diene-1-carboxylate hydrolyase (2-succinylbenzoate-forming) | (1R,6R)-6-Hydroxy-2-succinylcyclohexa-2,4-diene-1-carboxylate => H2O, water + 2-Succinylbenzoate | chloroplast | 4.2.1.113 | - | -